One subsystem of HOT1A3_DRAM_genome_annotated_KO_2023_05_03_10_00_30_nogap_model_SEED_model (wosnat/HOT1A3-model), a genome-scale metabolic model of an organism or community that the file does not name: 3 reactions and 3 genes.
The model file names no subsystems; reactions are grouped by the subsystem or pathway that their identifiers have in BiGG, VMH, KEGG or MetaCyc, so a group may be only a fragment of its pathway.

reaction | equation | compartment | EC | gene rule | PMID
ATP:glycerol 3-phosphotransferase | ATP + Glycerol => ADP + H+ + Glycerol-3-phosphate | cytosol_0 | 2.7.1.30 | ACZ81_RS01015 | -
acyl-CoA:sn-glycerol-3-phosphate 1-O-acyltransferase | H+ + Glycerol-3-phosphate + Acyl-CoA => CoA + 1-Acyl-sn-glycerol 3-phosphate | cytosol_0 | 2.3.1.15 | ACZ81_RS19590 | -
Digalactosyl-diacylglycerol galactohydrolase | H2O + DGDG <=> Galactose + MGDG | cytosol_0 | 3.2.1.22 | ACZ81_RS01000 | -

Genes: ACZ81_RS01015, ACZ81_RS19590, ACZ81_RS01000

Subsystem: Glycerolipid metabolism